Tryptophan metabolism in Francisella tularensis subsp. tularensis str. SCHU S4 substr. NR-28534
Subsystem of 1341656.4 (emmamglass/PATHGENN), a genome-scale metabolic model of Francisella tularensis subsp. tularensis str. SCHU S4 substr. NR-28534. It holds 7 reactions and 10 genes.
The model file names no subsystems; reactions are grouped by the subsystem or pathway that their identifiers have in BiGG, VMH, KEGG or MetaCyc, so a group may be only a fragment of its pathway.
Gene identifiers with a prefix, such as ftq:RO31_2027, appear to be sequence matches in KEGG and can belong to other species.

1. Hydorogen-peroxide:hydrogen-peroxide oxidoreductase (rxn11962_c), EC 1.11.1.21, 1.11.1.6
   4 O2 + 2 3-Hydroxyanthranilate -> 2 O2- + Cinnavalininate + 2 H2O2 + 2 H+  (cytosol)
   Genes: ftq:RO31_2027 or ftu:FTT_0721c or ftq:RO31_2026

2. Indole Acetamide Hydrolase (rxn38702_c), EC 3.5.1.4
   Indole-3-acetamide + H2O -> Indoleacetate + NH3  (cytosol)
   Genes: vei:Veis_0353 or lagg:B0E33_10030

3. Indole-3-acetaldehyde:NAD+ oxidoreductase (rxn31901_c), EC 1.2.1.3
   H2O + NAD + Indoleacetaldehyde <-> NADH + 2 H+ + Indoleacetate  (cytosol)
   Genes: ftu:FTT_0552

4. Indolepyruvate Decarboxylase (rxn18925_c), EC 4.1.1.43, 4.1.1.74
   Indolepyruvate + H+ <-> Indoleacetaldehyde + CO2  (cytosol)
   Genes: ftu:FTT_1744c or fph:Fphi_1598

5. 2-Aminomuconate Aminohydrolase (rxn02743_c), EC 3.5.99.5
   o-Aminomuconate + H2O -> 4-Oxalocrotonate + NH3  (cytosol)
   Genes: mmai:sS8_3505

6. 2-Oxoadipate Dehydrogenase Complex (rxn33618_c), EC 1.2.4.2, 1.8.1.4, 2.3.1.61
   NAD + CoA + 2-Oxoadipate <-> Glutaryl-CoA + NADH + CO2  (cytosol)
   Genes: ftu:FTT_0076

7. 5-Hydroxyindoleacetaldehyde:NAD+ oxidoreductase (rxn33432_c), EC 1.2.1.3
   5-Hydroxyindoleacetaldehyde + H2O + NAD <-> 5-Hydroxyindoleacetate + NADH + 2 H+  (cytosol)
   Genes: ftu:FTT_0552